AGORA2 Helicobacter pylori GAM246Ai: Terpenoid backbone biosynthesis
Organism: Helicobacter pylori GAM246Ai
14 reactions and 10 genes.
Reactions are grouped by the subsystem they have in other AGORA2 strains.

1. 1-deoxy-D-xylulose 5-phosphate synthase (DXPS), EC 4.1.3.37
   Glyceraldehyde 3-phosphate + H+ + Pyruvate → CO2 + 1-deoxy-D-xylulose 5-phosphate  (cytoplasm)
   Genes: 1159037.3.345.peg
   MetaNetX MNXR55306

2. 1-deoxy-D-xylulose reductoisomerase, reversible (DXPRIr), EC 1.1.1.267
   1-deoxy-D-xylulose 5-phosphate + H+ + NADPH ⇌ 2-C-methyl-D-erythritol 4-phosphate + NADP+  (cytoplasm)
   Genes: HMPREF1409_RS05140 or WP_001947096.1
   MetaNetX MNXR1818

3. 2-C-methyl-D-erythritol 4-phosphate cytidylyltransferase (MEPCT), EC 2.7.7.60
   2-C-methyl-D-erythritol 4-phosphate + CTP + H+ → 4-(cytidine 5-diphospho)-2-C-methyl-D-erythritol + Diphosphate  (cytoplasm)
   Genes: HMPREF1409_RS02655
   MetaNetX MNXR69431

4. 4-(cytidine 5-diphospho)-2-C-methyl-D-erythritol kinase (CDPMEK), EC 2.7.1.148
   4-(cytidine 5-diphospho)-2-C-methyl-D-erythritol + ATP → 2-phospho-4-(cytidine 5-diphospho)-2-C-methyl-D-erythritol + ADP + H+  (cytoplasm)
   Genes: HMPREF1409_RS10125
   MetaNetX MNXR1102

5. 2-C-methyl-D-erythritol 2,4-cyclodiphosphate synthase (MECDPS), EC 4.6.1.12
   2-phospho-4-(cytidine 5-diphospho)-2-C-methyl-D-erythritol → 2-C-methyl-D-erythritol 2,4-cyclodiphosphate + CMP  (cytoplasm)
   Genes: HMPREF1409_RS02655
   MetaNetX MNXR3474

6. 2C-methyl-D-erythritol 2,4 cyclodiphosphate dehydratase (MECDPDH2), EC 1.17.7.1
   2-C-methyl-D-erythritol 2,4-cyclodiphosphate + NADH → 1-hydroxy-2-methyl-2-(E)-butenyl 4-diphosphate + H2O + NAD+  (cytoplasm)
   Genes: HMPREF1409_RS08905
   MetaNetX MNXR55700

7. 1-hydroxy-2-methyl-2-(E)-butenyl 4-diphosphate reductase (dmpp) (DMPPS), EC 1.17.1.2
   1-hydroxy-2-methyl-2-(E)-butenyl 4-diphosphate + H+ + NADH → Dimethylallyl diphosphate + H2O + NAD+  (cytoplasm)
   Genes: WP_000403562.1 or HMPREF1409_RS05315
   MetaNetX MNXR68731

8. 4-hydroxy-3-methylbut-2-enyl diphosphate reductase (NADP), reversible (DMPPS2r), EC 1.17.1.2
   1-hydroxy-2-methyl-2-(E)-butenyl 4-diphosphate + H+ + NADPH ⇌ Dimethylallyl diphosphate + H2O + NADP+  (cytoplasm)
   Genes: WP_000403562.1 or HMPREF1409_RS05315
   MetaNetX MNXR71767

9. dimethylallyl-diphosphate:leachianone-G 2-dimethylallyltransferase (LCNGDMAT)
   Dimethylallyl diphosphate + Leachianone G ⇌ Diphosphate + Sophoraflavanone G  (cytoplasm)
   Genes: WP_025449198.1 or HMPREF1409_RS09945

10. 1-hydroxy-2-methyl-2-(E)-butenyl 4-diphosphate reductase (ipdp) (IPDPS), EC 1.17.1.2
   1-hydroxy-2-methyl-2-(E)-butenyl 4-diphosphate + H+ + NADH → H2O + Isopentenyl diphosphate + NAD+  (cytoplasm)
   Genes: HMPREF1409_RS05315 or WP_000403562.1
   MetaNetX MNXR55660

11. all-trans-Heptaprenyltransferase (HETT), EC 2.5.1.90
   all-trans-Heptaprenyl diphosphate + Isopentenyl diphosphate → all-trans-Octaprenyl diphosphate + Diphosphate  (cytoplasm)
   MetaNetX MNXR74518

12. trans-hexaprenyltranstransferase (HEXTT), EC 2.5.1.30
   all-trans-Hexaprenyl diphosphate + Isopentenyl diphosphate → all-trans-Heptaprenyl diphosphate + Diphosphate  (cytoplasm)
   MetaNetX MNXR69238

13. Hexaprenyl-pyrophosphate-synthase (IPFPHS), EC 2.5.1.83
   Farnesyl diphosphate + 3 Isopentenyl diphosphate → all-trans-Hexaprenyl diphosphate + 3 Diphosphate  (cytoplasm)
   MetaNetX MNXR57406

14. isopentenyl-diphosphateNAD(P)+ oxidoreductase (IPDPS2), EC 1.17.1.2
   1-hydroxy-2-methyl-2-(E)-butenyl 4-diphosphate + H+ + NADPH → H2O + Isopentenyl diphosphate + NADP+  (cytoplasm)
   Genes: WP_000403562.1 or HMPREF1409_RS05315
   MetaNetX MNXR57060